Cardiolipin Biosynthesis CL(18:2(9Z,12Z)/18:2(9Z,12Z)/16:1(9Z)/18:4(6Z,9Z,12Z,15Z)) (SMP0657540)

Organism: Rattus norvegicus
Category: Metabolite Pathway / Metabolic
Propagated by homology from SMP02176

Description
Cardiolipin (CL) is an important component of the inner mitochondrial membrane where it constitutes about 20% of the total lipid composition. It is essential for the optimal function of numerous enzymes that are involved in mitochondrial energy metabolism (Wikipedia). Cardiolipin biosynthesis occurs mainly in the mitochondria, but there also exists an alternative synthesis route for CDP-diacylglycerol that takes place in the endoplasmic reticulum. This second route may supplement this pathway. All membrane-localized enzymes are coloured dark green in the image. First, dihydroxyacetone phosphate (or glycerone phosphate) from glycolysis is used by the cytosolic enzyme glycerol-3-phosphate dehydrogenase [NAD(+)] to synthesize sn-glycerol 3-phosphate. Second, the mitochondrial outer membrane enzyme glycerol-3-phosphate acyltransferase esterifies an acyl-group to the sn-1 position of sn-glycerol 3-phosphate to form 1-acyl-sn-glycerol 3-phosphate (lysophosphatidic acid or LPA). Third, the enzyme 1-acyl-sn-glycerol-3-phosphate acyltransferase converts LPA into phosphatidic acid (PA or 1,2-diacyl-sn-glycerol 3-phosphate) by esterifying an acyl-group to the sn-2 position of the glycerol backbone. PA is then transferred to the inner mitochondrial membrane to continue cardiolipin synthesis. Fourth, magnesium-dependent phosphatidate cytidylyltransferase catalyzes the conversion of PA into CDP-diacylglycerol. Fifth, CDP-diacylglycerol--glycerol-3-phosphate 3-phosphatidyltransferase synthesizes phosphatidylglycerophosphate (PGP). Sixth, phosphatidylglycerophosphatase and protein-tyrosine phosphatase dephosphorylates PGP to form phosphatidylglycerol (PG). Last, cardiolipin synthase catalyzes the synthesis of cardiolipin by transferring a phosphatidyl group from a second CDP-diacylglycerol to PG. It requires a divalent metal cation cofactor.

References
PMID 15057822, PMID 22673903, PMID 15489334, PMID 15632090